AGORA2 Bacillus thuringiensis serovar pakistani str T13001: Biotin metabolism
Organism: Bacillus thuringiensis serovar pakistani str T13001
15 reactions and 8 genes.

reaction | equation | compartment | EC | gene rule | PMID
8-amino-7-oxononanoate synthase | L-alanine + H+ + Pimeloyl-CoA <-> 8-Amino-7-oxononanoate + CO2 + CoA | cytosol | 2.3.1.47 | - | -
adenosylmethionine-8-amino-7-oxononanoate transaminase | 8-Amino-7-oxononanoate + S-Adenosyl-L-methionine <-> S-Adenosyl-4-methylthio-2-oxobutanoate + 7,8-Diaminononanoate | cytosol | 2.6.1.62 | 527027.3.1392.peg or 527027.3.4994.peg | -
dethiobiotin synthase | ATP + CO2 + 7,8-Diaminononanoate -> ADP + Dethiobiotin + 3 H+ + phosphate | cytosol | 6.3.3.3 | 527027.3.1391.peg | -
Biotin synthase | S-Adenosyl-L-methionine + Dethiobiotin + Sulfur -> Biotin + 5-Deoxyadenosine + H+ + L-methionine | cytosol | 2.8.1.6 | 527027.3.1387.peg | -
biotin-carboxyl-carrier-protein:carbon-dioxide ligase (ADP-forming) | Holocarboxylase (biotin covalent bound to Lys residue of apoC) + ATP + Bicarbonate -> ADP + Carboxybiotin-carboxyl-carrier protein + H+ + phosphate | cytosol | - | BTHUR0005_RS20010 and BTHUR0005_RS07500 and unknown gene and BTHUR0005_RS20005 | -
Malonyl-CoA methyltransferase BioC | S-Adenosyl-L-methionine + Malonyl-CoA -> S-Adenosyl-L-homocysteine + Malonyl-CoA methyl ester | cytosol | 2.1.1.197 | - | -
Malonyl-CoA condensation catalyzed by FabH | H+ + Malonyl-[acyl-carrier protein] + Malonyl-CoA methyl ester -> 3-ketoglutaryl-ACP methyl ester + CO2 + CoA | cytosol | - | - | -
3-ketoacyl-ACP-reductase (FabG) | 3-ketoglutaryl-ACP methyl ester + H+ + NADPH -> 3-hydroxyglutaryl-ACP methyl ester + NADP+ | cytosol | - | - | -
3-hydroxyacyl-ACP-dehydratase (FabZ) | 3-hydroxyglutaryl-ACP methyl ester -> Enoylglutaryl-ACP methyl ester + H2O | cytosol | - | - | -
Enoyl-ACP-reductase (FabI) | Enoylglutaryl-ACP methyl ester + H+ + NADPH -> Glutaryl-ACP methyl ester + NADP+ | cytosol | - | - | -
Glutaryl-ACP condensation catalyzed by FabB or FabF | Glutaryl-ACP methyl ester + H+ + Malonyl-[acyl-carrier protein] -> 3-ketopimeloyl-ACP methyl ester + acyl carrier protein + CO2 | cytosol | - | - | -
3-ketoacyl-ACP-reductase (FabG) | 3-ketopimeloyl-ACP methyl ester + H+ + NADPH -> 3-hydroxypimeloyl-ACP methyl ester + NADP+ | cytosol | - | - | -
3-hydroxyacyl-ACP-dehydratase (FabZ) | 3-hydroxypimeloyl-ACP methyl ester -> Enoylpimeloyl-ACP methyl ester + H2O | cytosol | - | - | -
Enoyl-ACP-reductase (FabI) | Enoylpimeloyl-ACP methyl ester + H+ + NADPH -> NADP+ + Pimeloyl-ACP methyl ester | cytosol | - | - | -
Cleavage of ester from pimeloyl-ACP methyl ester (BioH) | H2O + Pimeloyl-ACP methyl ester -> H+ + methanol + Pimeloyl-ACP | cytosol | 3.1.1.85 | 527027.3.1389_4.peg | -